BiGGr 562_45686: Threonine and Lysine Metabolism
Organism: Escherichia coli (genome 562.45686)
19 reactions and 24 genes.
The model file names no subsystems; reactions are grouped by the subsystem or pathway that their identifiers have in BiGG, VMH, KEGG or MetaCyc, so a group may be only a fragment of its pathway.

- water + N-(3-carboxylatopropionyl)-LL-2,6-diaminopimelate(2-) -> (2S,6S)-2,6-diaminopimelic acid dizwitterion + succinate(2-) in the cytosol. succinyl-diaminopimelate desuccinylase (EC 3.5.1.18), encoded by BEMMPKNA_01244. Rhea 22608.
- (2S,6S)-2,6-diaminopimelic acid dizwitterion <-> meso-2,6-diaminopimelic acid dizwitterion in the cytosol. diaminopimelate epimerase (EC 5.1.1.7), encoded by BEMMPKNA_04303. Rhea 15393.
- meso-2,6-diaminopimelic acid dizwitterion + hydron -> carbon dioxide + L-lysinium(1+) in the cytosol. diaminopimelate decarboxylase (EC 4.1.1.20), encoded by BEMMPKNA_00846. Rhea 15101.
- L-lysinium(1+) <-> (3S)-3,6-diammoniohexanoate in the cytosol. lysine 2,3-aminomutase (EC 5.4.3.2), encoded by BEMMPKNA_03929. Rhea 19177.
- hydron + L-lysinium(1+) -> cadaverine(2+) + carbon dioxide in the cytosol. lysine decarboxylase (EC 4.1.1.18), encoded by BEMMPKNA_03517 or BEMMPKNA_03946. Rhea 22352.
- ATP(4-) + L-homoserine -> ADP(3-) + hydron + O-phosphonato-L-homoserine(2-) in the cytosol. homoserine kinase (EC 2.7.1.39), encoded by BEMMPKNA_03689. Rhea 13985.
- L-aspartate(1-) + ATP(4-) <-> 4-phosphonato-L-aspartic acid(2-) + ADP(3-) in the cytosol. aspartate kinase (EC 2.7.2.4), encoded by BEMMPKNA_03690 or BEMMPKNA_04153 or BEMMPKNA_04064. Rhea 23776.
- L-aspartic acid 4-semialdehyde + NADP(3-) + hydrogenphosphate <-> 4-phosphonato-L-aspartic acid(2-) + hydron + NADPH(4-) in the cytosol. aspartate-semialdehyde dehydrogenase (EC 1.2.1.11), encoded by BEMMPKNA_00289. Rhea 24284.
- (S)-2,3-dihydrodipicolinate(2-) + hydron + NADPH(4-) -> NADP(3-) + (S)-2,3,4,5-tetrahydrodipicolinate(2-) in the cytosol. dihydrodipicolinate reductase (NADPH) (EC 1.3.1.26), encoded by BEMMPKNA_03663.
- L-homoserine + NADP(3-) <-> L-aspartic acid 4-semialdehyde + hydron + NADPH(4-) in the cytosol. homoserine dehydrogenase (NADPH) (EC 1.1.1.3), encoded by BEMMPKNA_04153 or BEMMPKNA_03690. Rhea 15761.
- L-aspartic acid 4-semialdehyde + pyruvate -> (S)-2,3-dihydrodipicolinate(2-) + 2 water + hydron in the cytosol. dihydrodipicolinate synthase, encoded by BEMMPKNA_01236. Rhea 14845.
- L-allothreonine zwitterion + NADP(3-) <-> L-2-amino-3-oxobutanoic acid + hydron + NADPH(4-) in the cytosol. L-allo-threonine dehydrogenase (EC 1.1.1.381), encoded by BEMMPKNA_02192. Rhea 30055.
- L-2-amino-3-oxobutanoic acid + hydron -> ammonioacetone + carbon dioxide in the cytosol. L-2-amino-3-oxobutanoate decarboxylation (spontaneous) (EC 1.1.1.381), spontaneous (no gene). Rhea 25653.
- ammonioacetone + hydron + NADH(2-) <-> (2R)-2-hydroxypropylammonium + NAD(1-) in the cytosol. aminopropanol dehydrogenase reversible (EC 1.1.1.75, 2.3.1.37), encoded by BEMMPKNA_04148. Rhea 16517.
- water + succinyl-CoA(5-) + (S)-2,3,4,5-tetrahydrodipicolinate(2-) -> coenzyme A(4-) + L-2-succinylamino-6-oxoheptanedioate(3-) in the cytosol. tetrahydrodipicolinate succinylase (EC 2.3.1.117), encoded by BEMMPKNA_03538. Rhea 17325.
- 2-oxoglutarate(2-) + N-(3-carboxylatopropionyl)-LL-2,6-diaminopimelate(2-) <-> L-glutamate(1-) + L-2-succinylamino-6-oxoheptanedioate(3-) in the cytosol. succinyldiaminopimelate transaminase (EC 2.6.1.17), encoded by BEMMPKNA_00365 or BEMMPKNA_02408 or BEMMPKNA_01973 or BEMMPKNA_02785. Rhea 11960.
- water + O-phosphonato-L-threonine(2-) -> hydrogenphosphate + L-threonine zwitterion in the periplasm. phospho-L-threonine phosphatase (periplasmic) (EC 3.1.3), encoded by BEMMPKNA_04029 or BEMMPKNA_03327. Rhea 30579.
- L-allothreonine zwitterion -> acetaldehyde + glycine in the cytosol. L-allo-Threonine Aldolase, encoded by BEMMPKNA_01146 or BEMMPKNA_02823. Rhea 26209.
- L-threonine zwitterion -> acetaldehyde + glycine in the cytosol. Threonine aldolase (EC 4.1.2.48, 4.1.2.5), encoded by BEMMPKNA_01146 or BEMMPKNA_02823. Rhea 19625.

Genes: BEMMPKNA_03929, BEMMPKNA_01244, BEMMPKNA_04303, BEMMPKNA_03663, BEMMPKNA_03689, BEMMPKNA_00365, BEMMPKNA_02408, BEMMPKNA_01973, BEMMPKNA_02785, BEMMPKNA_01236, BEMMPKNA_03690, BEMMPKNA_04153, BEMMPKNA_04064, BEMMPKNA_00289, BEMMPKNA_00846, BEMMPKNA_04029, BEMMPKNA_03327, BEMMPKNA_03517, BEMMPKNA_03946, BEMMPKNA_03538, BEMMPKNA_01146, BEMMPKNA_02823, BEMMPKNA_02192, BEMMPKNA_04148